Pathway: Biosynthesis of secondary metabolites - Photobacterium damselae subsp. damselae (part 2 of 3)
KEGG pathway pds01110
Organism: Photobacterium damselae subsp. damselae (Prokaryotes > Bacteria > other Gammaproteobacteria > Photobacterium)
Derived from the reference map by orthology, which does not show that the pathway is active here.

Glyoxylate cycle (module M00012, complete in this genome)
3. cis-Aconitate <=> Isocitrate. Isocitrate <=> cis-Aconitate + H2O (R01900, EC 4.2.1.3). Catalysed by aconitate hydratase 2 / 2-methylisocitrate dehydratase: CAY62_12175.
4. Isocitrate <=> Glyoxylate. Isocitrate <=> Succinate + Glyoxylate (R00479, EC 4.1.3.1). Catalysed by isocitrate/methylisocitrate lyase: CAY62_02750.
5. Acetyl-CoA + Glyoxylate <=> (S)-Malate. (S)-Malate + CoA <=> Acetyl-CoA + H2O + Glyoxylate (R00472, EC 2.3.3.9). Catalysed by malate synthase: CAY62_02745.
6. (S)-Malate <=> Oxaloacetate. (S)-Malate + NAD+ <=> Oxaloacetate + NADH + H+ (R00342, EC 1.1.1.37). Catalysed by malate dehydrogenase: CAY62_01175.

Threonine biosynthesis, aspartate => homoserine => threonine (module M00018, complete in this genome)
1. L-Aspartate <=> 4-Phospho-L-aspartate. ATP + L-Aspartate <=> ADP + 4-Phospho-L-aspartate (R00480, EC 2.7.2.4). Catalysed by aspartate kinase: CAY62_11570, CAY62_12695; bifunctional aspartokinase / homoserine dehydrogenase 1: CAY62_01810.
2. 4-Phospho-L-aspartate <=> L-Aspartate 4-semialdehyde. L-Aspartate 4-semialdehyde + Orthophosphate + NADP+ <=> 4-Phospho-L-aspartate + NADPH + H+ (R02291, EC 1.2.1.11). Catalysed by aspartate-semialdehyde dehydrogenase: CAY62_09370, CAY62_09780, CAY62_17330.
3. L-Aspartate 4-semialdehyde <=> L-Homoserine. L-Homoserine + NAD+ <=> L-Aspartate 4-semialdehyde + NADH + H+ (R01773, EC 1.1.1.3). Catalysed by bifunctional aspartokinase / homoserine dehydrogenase 1: CAY62_01810. Alternatively: L-Homoserine + NADP+ <=> L-Aspartate 4-semialdehyde + NADPH + H+ (R01775, EC 1.1.1.3). Catalysed by bifunctional aspartokinase / homoserine dehydrogenase 1: CAY62_01810.
4. L-Homoserine <=> O-Phospho-L-homoserine. ATP + L-Homoserine <=> ADP + O-Phospho-L-homoserine (R01771, EC 2.7.1.39). Catalysed by homoserine kinase: CAY62_01815.
5. O-Phospho-L-homoserine <=> L-Threonine. O-Phospho-L-homoserine + H2O <=> L-Threonine + Orthophosphate (R01466, EC 4.2.3.1). Catalysed by threonine synthase: CAY62_01820.

Leucine biosynthesis, 2-oxoisovalerate => 2-oxoisocaproate (module M00432, complete in this genome)
1. 3-Methyl-2-oxobutanoic acid + Acetyl-CoA <=> alpha-Isopropylmalate. alpha-Isopropylmalate + CoA <=> Acetyl-CoA + 3-Methyl-2-oxobutanoic acid + H2O (R01213, EC 2.3.3.13). Catalysed by 2-isopropylmalate synthase: CAY62_01305.
2. alpha-Isopropylmalate <=> (2R,3S)-3-Isopropylmalate. alpha-Isopropylmalate <=> 2-Isopropylmaleate + H2O (R03968, EC 4.2.1.33). Catalysed by 3-isopropylmalate/(R)-2-methylmalate dehydratase large subunit: CAY62_01295; 3-isopropylmalate/(R)-2-methylmalate dehydratase small subunit: CAY62_01290. Then: (2R,3S)-3-Isopropylmalate <=> 2-Isopropylmaleate + H2O (R04001, EC 4.2.1.33). Catalysed by 3-isopropylmalate/(R)-2-methylmalate dehydratase large subunit: CAY62_01295; 3-isopropylmalate/(R)-2-methylmalate dehydratase small subunit: CAY62_01290.
3. (2R,3S)-3-Isopropylmalate => 4-Methyl-2-oxopentanoate. (2R,3S)-3-Isopropylmalate + NAD+ <=> (2S)-2-Isopropyl-3-oxosuccinate + NADH + H+ (R04426, EC 1.1.1.85). Catalysed by 3-isopropylmalate dehydrogenase: CAY62_01300. Then: 4-Methyl-2-oxopentanoate + CO2 <=> (2S)-2-Isopropyl-3-oxosuccinate (R01652). Non-enzymatic.

dTDP-L-Rha biosynthesis, Glc-1P => dTDP-L-Rha (module M00793, complete in this genome)
1. D-Glucose 1-phosphate <=> dTDP-glucose. dTTP + D-Glucose 1-phosphate <=> Diphosphate + dTDP-glucose (R02328, EC 2.7.7.24). Catalysed by glucose-1-phosphate thymidylyltransferase: CAY62_09855.
2. dTDP-glucose <=> dTDP-4-oxo-6-deoxy-D-glucose. dTDP-glucose <=> dTDP-4-oxo-6-deoxy-D-glucose + H2O (R06513, EC 4.2.1.46). Catalysed by dTDP-glucose 4,6-dehydratase: CAY62_09860.
3. dTDP-4-oxo-6-deoxy-D-glucose <=> dTDP-4-dehydro-beta-L-rhamnose (R06514, EC 5.1.3.13). Catalysed by dTDP-4-dehydrorhamnose 3,5-epimerase: CAY62_09845.
4. dTDP-4-dehydro-beta-L-rhamnose <=> dTDP-L-rhamnose. dTDP-L-rhamnose + NADP+ <=> dTDP-4-dehydro-beta-L-rhamnose + NADPH + H+ (R02777, EC 1.1.1.133). Catalysed by dTDP-4-dehydrorhamnose reductase: CAY62_09850.

Phenylalanine biosynthesis, chorismate => phenylpyruvate => phenylalanine (module M00024, complete in this genome)
1. Chorismate <=> Prephenate (R01715, EC 5.4.99.5). Catalysed by chorismate mutase / prephenate dehydratase: CAY62_11380; chorismate mutase / prephenate dehydrogenase: tyrA (CAY62_11385).
2. Prephenate <=> Phenylpyruvate. Prephenate <=> Phenylpyruvate + H2O + CO2 (R01373, EC 4.2.1.51). Catalysed by chorismate mutase / prephenate dehydratase: CAY62_11380.
3. Phenylpyruvate <=> L-Phenylalanine. L-Phenylalanine + 2-Oxoglutarate <=> Phenylpyruvate + L-Glutamate (R00694, EC 2.6.1.1, 2.6.1.57, 2.6.1.9). Catalysed by aspartate aminotransferase: CAY62_16590; histidinol-phosphate aminotransferase: CAY62_04335; aromatic-amino-acid transaminase: CAY62_05270.

Cysteine biosynthesis, serine => cysteine (module M00021, complete in this genome)
1. L-Serine <=> O-Acetyl-L-serine. L-Serine + Acetyl-CoA <=> O-Acetyl-L-serine + CoA (R00586, EC 2.3.1.30). Catalysed by serine O-acetyltransferase: CAY62_13365.
2. O-Acetyl-L-serine + Hydrogen sulfide <=> L-Cysteine. O-Acetyl-L-serine + Hydrogen sulfide <=> L-Cysteine + Acetate (R00897, EC 2.5.1.47). Catalysed by cysteine synthase: CAY62_03340, CAY62_03780.

C10-C20 isoprenoid biosynthesis, bacteria (module M00364, complete in this genome)
1. Dimethylallyl diphosphate + Isopentenyl diphosphate <=> Geranyl diphosphate. Dimethylallyl diphosphate + Isopentenyl diphosphate <=> Diphosphate + Geranyl diphosphate (R01658, EC 2.5.1.1). Catalysed by farnesyl diphosphate synthase: CAY62_03070.
2. Geranyl diphosphate + Isopentenyl diphosphate <=> trans,trans-Farnesyl diphosphate. Geranyl diphosphate + Isopentenyl diphosphate <=> Diphosphate + trans,trans-Farnesyl diphosphate (R02003, EC 2.5.1.10). Catalysed by farnesyl diphosphate synthase: CAY62_03070.
3. trans,trans-Farnesyl diphosphate + Isopentenyl diphosphate <=> Geranylgeranyl diphosphate. Reaction R02061. No gene is listed for this step.

Lysine biosynthesis, DAP aminotransferase pathway, aspartate => lysine (module M00527, partly present)
1. L-Aspartate <=> 4-Phospho-L-aspartate. Reaction R00480 (CAY62_11570, CAY62_12695, CAY62_01810), as in step 1 of module M00018.
2. 4-Phospho-L-aspartate <=> L-Aspartate 4-semialdehyde. Reaction R02291 (CAY62_09370, CAY62_09780, CAY62_17330), as in step 2 of module M00018.
3. L-Aspartate 4-semialdehyde <=> (2S,4S)-4-Hydroxy-2,3,4,5-tetrahydrodipicolinate. L-Aspartate 4-semialdehyde + Pyruvate <=> (2S,4S)-4-Hydroxy-2,3,4,5-tetrahydrodipicolinate + H2O (R10147, EC 4.3.3.7). Catalysed by 4-hydroxy-tetrahydrodipicolinate synthase: CAY62_10725.
4. (2S,4S)-4-Hydroxy-2,3,4,5-tetrahydrodipicolinate <=> 2,3,4,5-Tetrahydrodipicolinate. 2,3,4,5-Tetrahydrodipicolinate + NAD+ + H2O <=> (2S,4S)-4-Hydroxy-2,3,4,5-tetrahydrodipicolinate + NADH + H+ (R04198, EC 1.17.1.8). Catalysed by 4-hydroxy-tetrahydrodipicolinate reductase: CAY62_02005. Alternatively: 2,3,4,5-Tetrahydrodipicolinate + NADP+ + H2O <=> (2S,4S)-4-Hydroxy-2,3,4,5-tetrahydrodipicolinate + NADPH + H+ (R04199, EC 1.17.1.8). Catalysed by 4-hydroxy-tetrahydrodipicolinate reductase: CAY62_02005.
5. 2,3,4,5-Tetrahydrodipicolinate <=> LL-2,6-Diaminoheptanedioate. Reaction R07613. No gene is listed for this step.
6. LL-2,6-Diaminoheptanedioate <=> meso-2,6-Diaminoheptanedioate (R02735, EC 5.1.1.7). Catalysed by diaminopimelate epimerase: CAY62_14785.
7. meso-2,6-Diaminoheptanedioate <=> L-Lysine. meso-2,6-Diaminoheptanedioate <=> L-Lysine + CO2 (R00451, EC 4.1.1.20). Catalysed by diaminopimelate decarboxylase: CAY62_14780.

Pantothenate biosynthesis, valine/L-aspartate => pantothenate (module M00119, partly present)
1. L-Valine <=> 3-Methyl-2-oxobutanoic acid. Reaction R01214 (CAY62_14360), as in step 5 of module M00019.
2. 3-Methyl-2-oxobutanoic acid <=> 2-Dehydropantoate. 5,10-Methylenetetrahydrofolate + 3-Methyl-2-oxobutanoic acid + H2O <=> Tetrahydrofolate + 2-Dehydropantoate (R01226, EC 2.1.2.11). Catalysed by 3-methyl-2-oxobutanoate hydroxymethyltransferase: CAY62_12085.
3. 2-Dehydropantoate <=> (R)-Pantoate. (R)-Pantoate + NADP+ <=> 2-Dehydropantoate + NADPH + H+ (R02472, EC 1.1.1.169). Catalysed by 2-dehydropantoate 2-reductase: CAY62_03100.
4. New starting compound: L-Aspartate <=> beta-Alanine. L-Aspartate <=> beta-Alanine + CO2 (R00489, EC 4.1.1.11, 4.1.1.15). Catalysed by glutamate decarboxylase: CAY62_11315; aspartate 1-decarboxylase: CAY62_05970.
5. (R)-Pantoate + beta-Alanine <=> Pantothenate. ATP + (R)-Pantoate + beta-Alanine <=> AMP + Diphosphate + Pantothenate (R02473, EC 6.3.2.1). Catalysed by pantoate--beta-alanine ligase: CAY62_12090.

Ornithine-ammonia cycle (module M00978, partly present)
1. Ammonia <=> L-Glutamine. ATP + L-Glutamate + Ammonia <=> ADP + Orthophosphate + L-Glutamine (R00253, EC 6.3.1.2). Catalysed by glutamine synthetase: CAY62_00085.
2. L-Glutamine <=> Carbamoyl phosphate. 2 ATP + L-Glutamine + HCO3- + H2O <=> 2 ADP + Orthophosphate + L-Glutamate + Carbamoyl phosphate (R00575, EC 6.3.5.5). Catalysed by carbamoyl-phosphate synthase large subunit: carB (CAY62_02015); carbamoyl-phosphate synthase small subunit: CAY62_02010.
3. Carbamoyl phosphate <=> L-Citrulline. Carbamoyl phosphate + L-Ornithine <=> Orthophosphate + L-Citrulline (R01398, EC 2.1.3.3). Catalysed by ornithine carbamoyltransferase: CAY62_01505.
4. L-Citrulline <=> N-(L-Arginino)succinate. ATP + L-Citrulline + L-Aspartate <=> AMP + Diphosphate + N-(L-Arginino)succinate (R01954, EC 6.3.4.5). Catalysed by argininosuccinate synthase: CAY62_13210.
5. N-(L-Arginino)succinate <=> L-Arginine. N-(L-Arginino)succinate <=> Fumarate + L-Arginine (R01086, EC 4.3.2.1). Catalysed by argininosuccinate lyase / amino-acid N-acetyltransferase: CAY62_13205.
6. L-Arginine <=> CO2 + Ammonia. Reaction R13308. No gene is listed for this step.

Trehalose biosynthesis, D-glucose-1P => trehalose (module M00565, partly present)
1. D-Glucose 1-phosphate <=> ADP-glucose. ATP + D-Glucose 1-phosphate <=> Diphosphate + ADP-glucose (R00948, EC 2.7.7.27). Catalysed by glucose-1-phosphate adenylyltransferase: CAY62_15190.
2. ADP-glucose <=> Amylose. ADP-glucose + Amylose <=> ADP + Amylose (R02421, EC 2.4.1.21). Catalysed by starch synthase: CAY62_15195.
3. Amylose <=> Starch (R02110, EC 2.4.1.18). Catalysed by 1,4-alpha-glucan branching enzyme: CAY62_15775.
4. Starch <=> Maltodextrin. Starch + n H2O <=> (n+1) Maltodextrin (R11261, EC 3.2.1.68). Catalysed by isoamylase: CAY62_02175.
5. Maltodextrin <=> 1-alpha-D-[(1->4)-alpha-D-Glucosyl](n-1)-alpha-D-glucopyranoside. Reaction R01824. No gene is listed for this step.
6. 1-alpha-D-[(1->4)-alpha-D-Glucosyl](n-1)-alpha-D-glucopyranoside <=> alpha,alpha-Trehalose. Reaction R11256. No gene is listed for this step.

Further reactions
3-Oxo-OPC8-CoA <=> OPC6-CoA. OPC6-CoA + Acetyl-CoA <=> CoA + 3-Oxo-OPC8-CoA (R07891, EC 2.3.1.16). Catalysed by acetyl-CoA acyltransferase: CAY62_03740, CAY62_14085.
3-Oxo-OPC6-CoA <=> OPC4-CoA. OPC4-CoA + Acetyl-CoA <=> CoA + 3-Oxo-OPC6-CoA (R07895, EC 2.3.1.16). Catalysed by acetyl-CoA acyltransferase: CAY62_03740, CAY62_14085.
3-Oxo-OPC4-CoA <=> (+)-7-Isojasmonic acid CoA. (+)-7-Isojasmonic acid CoA + Acetyl-CoA <=> CoA + 3-Oxo-OPC4-CoA (R07899, EC 2.3.1.16). Catalysed by acetyl-CoA acyltransferase: CAY62_03740, CAY62_14085.
Acetyl-CoA <=> Acetoacetyl-CoA. 2 Acetyl-CoA <=> CoA + Acetoacetyl-CoA (R00238, EC 2.3.1.16, 2.3.1.9). Catalysed by acetyl-CoA C-acetyltransferase: CAY62_04600; acetyl-CoA acyltransferase: CAY62_03740, CAY62_14085.
trans-Anhydromevalonate 5-phosphate <=> Isopentenyl phosphate. trans-Anhydromevalonate 5-phosphate <=> Isopentenyl phosphate + CO2 (R12895, EC 4.1.1.126). Catalysed by flavin prenyltransferase: CAY62_01155.
2-Phosphoglycolate <=> Glycolate. 2-Phosphoglycolate + H2O <=> Glycolate + Orthophosphate (R01334, EC 3.1.3.18). Catalysed by phosphoglycolate phosphatase: CAY62_13110.
Glyoxylate + L-Glutamate <=> 2-Oxoglutarate + Glycine. Glycine + 2-Oxoglutarate <=> Glyoxylate + L-Glutamate (R00372, EC 2.6.1.44). Catalysed by alanine-glyoxylate transaminase / serine-glyoxylate transaminase / serine-pyruvate transaminase: CAY62_12690.
Glycine <=> L-Serine. 5,10-Methylenetetrahydrofolate + Glycine + H2O <=> Tetrahydrofolate + L-Serine (R00945, EC 2.1.2.1). Catalysed by glycine hydroxymethyltransferase: glyA (CAY62_03010).
L-Serine + Glyoxylate <=> Hydroxypyruvate + Glycine (R00588, EC 2.6.1.45). Catalysed by alanine-glyoxylate transaminase / serine-glyoxylate transaminase / serine-pyruvate transaminase: CAY62_12690.
Glycine <=> Ammonia. Glycine + Tetrahydrofolate + NAD+ <=> 5,10-Methylenetetrahydrofolate + Ammonia + CO2 + NADH + H+ (R01221, EC 1.4.1.27). Catalysed by glycine cleavage system P protein (glycine dehydrogenase): CAY62_16830; dihydrolipoyl dehydrogenase: CAY62_12195, CAY62_13200; glycine cleavage system T protein (aminomethyltransferase): gcvT (CAY62_16820); glycine cleavage system H protein: CAY62_11775, CAY62_16825.
D-Fructose 6-phosphate <=> D-Mannose 6-phosphate. D-Mannose 6-phosphate <=> D-Fructose 6-phosphate (R00772, EC 5.3.1.8). Catalysed by mannose-6-phosphate isomerase: CAY62_10090.
D-Mannose 6-phosphate <=> D-Mannose 1-phosphate (R01818, EC 5.4.2.8). Catalysed by phosphomannomutase: CAY62_09990, CAY62_15370.
D-Mannose 1-phosphate <=> GDP-mannose. GTP + D-Mannose 1-phosphate <=> Diphosphate + GDP-mannose (R00885, EC 2.7.7.13). Catalysed by mannose-1-phosphate guanylyltransferase: CAY62_09995.
Anthraniloyl-CoA <=> 2-Methylquinolin-4-ol. Anthraniloyl-CoA + 2 Malonyl-CoA <=> 2-Methylquinolin-4-ol + 3 CO2 + 3 CoA (R12049, EC 2.3.1.-). Catalysed by acyl carrier protein: CAY62_08935.
Indoleglycerol phosphate <=> Indole. Indoleglycerol phosphate <=> Indole + D-Glyceraldehyde 3-phosphate (R02340, EC 4.2.1.20). Catalysed by tryptophan synthase alpha chain: CAY62_04750; tryptophan synthase beta chain: CAY62_04755.
L-Methionine <=> S-Adenosyl-L-methionine. Orthophosphate + Diphosphate + S-Adenosyl-L-methionine <=> ATP + L-Methionine + H2O (R00177, EC 2.5.1.6). Catalysed by S-adenosylmethionine synthetase: CAY62_11855.
Prephenate <=> L-Arogenate. Oxaloacetate + L-Arogenate <=> L-Aspartate + Prephenate (R01731, EC 2.6.1.57). Catalysed by aromatic-amino-acid transaminase: CAY62_05270.
L-Arogenate <=> L-Phenylalanine. L-Arogenate <=> L-Phenylalanine + H2O + CO2 (R00691, EC 4.2.1.51). Catalysed by chorismate mutase / prephenate dehydratase: CAY62_11380.
L-Lysine <=> Cadaverine. L-Lysine <=> Cadaverine + CO2 (R00462, EC 4.1.1.18). Catalysed by lysine decarboxylase: CAY62_01575.
L-Glutamate + L-Cysteine => gamma-L-Glutamyl-L-cysteine. ATP + L-Glutamate + L-Cysteine <=> ADP + Orthophosphate + gamma-L-Glutamyl-L-cysteine (R00894, EC 6.3.2.2). Catalysed by glutamate---cysteine ligase: CAY62_11470.
trans,trans-Farnesyl diphosphate <=> di-trans,poly-cis-Undecaprenyl diphosphate. trans,trans-Farnesyl diphosphate + 8 Isopentenyl diphosphate <=> di-trans,poly-cis-Undecaprenyl diphosphate + 8 Diphosphate (R06447, EC 2.5.1.31). Catalysed by undecaprenyl diphosphate synthase: CAY62_11080.
trans,trans-Farnesyl diphosphate <=> all-trans-Octaprenyl diphosphate. trans,trans-Farnesyl diphosphate + 5 Isopentenyl diphosphate <=> all-trans-Octaprenyl diphosphate + 5 Diphosphate (R09248, EC 2.5.1.90). Catalysed by octaprenyl-diphosphate synthase: CAY62_01185.
Acyl-carrier protein + Malonyl-CoA <=> Malonyl-[acyl-carrier protein]. Malonyl-CoA + Acyl-carrier protein <=> CoA + Malonyl-[acyl-carrier protein] (R01626, EC 2.3.1.39). Catalysed by [acyl-carrier-protein] S-malonyltransferase: CAY62_08945.
Acetyl-CoA <=> Malonyl-CoA. ATP + Acetyl-CoA + HCO3- <=> ADP + Orthophosphate + Malonyl-CoA (R00742, EC 6.4.1.2). Catalysed by acetyl-CoA carboxylase, biotin carboxylase subunit: CAY62_00590; acetyl-CoA carboxylase carboxyl transferase subunit alpha: CAY62_11020; acetyl-CoA carboxylase carboxyl transferase subunit beta: CAY62_09760; acetyl-CoA carboxylase biotin carboxyl carrier protein: CAY62_00595.
Acetate <=> Acetyl-CoA. ATP + Acetate + CoA <=> AMP + Diphosphate + Acetyl-CoA (R00235, EC 6.2.1.1). Catalysed by acetyl-CoA synthetase: CAY62_00605.
Propanoyl-CoA + Acetyl-CoA <=> 2-Methylacetoacetyl-CoA. Propanoyl-CoA + Acetyl-CoA <=> CoA + 2-Methylacetoacetyl-CoA (R00927, EC 2.3.1.16). Catalysed by acetyl-CoA acyltransferase: CAY62_03740, CAY62_14085.
Malonyl-CoA <=> Dodecanoyl-[acyl-carrier protein]. Malonyl-CoA + Acetyl-CoA <=> Dodecanoyl-[acyl-carrier protein] (R11671). Catalysed by 3-oxoacyl-[acyl-carrier protein] reductase: fabG (CAY62_08940), fabG (CAY62_15880); [acyl-carrier-protein] S-malonyltransferase: CAY62_08945.
L-Aspartate <=> Oxaloacetate. L-Aspartate + 2-Oxoglutarate <=> Oxaloacetate + L-Glutamate (R00355, EC 2.6.1.1). Catalysed by aspartate aminotransferase: CAY62_16590.
Oxaloacetate <=> Phosphoenolpyruvate. ATP + Oxaloacetate <=> ADP + Phosphoenolpyruvate + CO2 (R00341, EC 4.1.1.49). Catalysed by phosphoenolpyruvate carboxykinase (ATP): CAY62_00125.
Pyruvate <=> Phosphoenolpyruvate. ATP + Pyruvate <=> ADP + Phosphoenolpyruvate (R00200, EC 2.7.1.40). Catalysed by pyruvate kinase: CAY62_01335, CAY62_08115.
Pyruvate <=> Acetyl-CoA. Pyruvate + CoA + NAD+ <=> Acetyl-CoA + CO2 + NADH + H+ (R00209, EC 1.2.1.104). Catalysed by pyruvate dehydrogenase E1 component: CAY62_12205; dihydrolipoyl dehydrogenase: CAY62_12195, CAY62_13200; pyruvate dehydrogenase E2 component (dihydrolipoyllysine-residue acetyltransferase): aceF (CAY62_12200).
Pyruvate <=> Acetyl-CoA. 2 Reduced ferredoxin + Acetyl-CoA + CO2 + 2 H+ <=> 2 Oxidized ferredoxin + Pyruvate + CoA (R01196, EC 1.2.7.1). Catalysed by pyruvate-ferredoxin/flavodoxin oxidoreductase: CAY62_09400.
4-Coumarate <=> 4-Hydroxystyrene. 4-Coumarate <=> 4-Hydroxystyrene + CO2 (R02952, EC 4.1.1.102). Catalysed by flavin prenyltransferase: CAY62_01155.
Sinapyl alcohol <=> Syringyl lignin (R03919, EC 1.11.1.21). Catalysed by catalase-peroxidase: CAY62_07195.
L-Tyrosine <=> 3-(4-Hydroxyphenyl)pyruvate. L-Tyrosine + 2-Oxoglutarate <=> 3-(4-Hydroxyphenyl)pyruvate + L-Glutamate (R00734, EC 2.6.1.1, 2.6.1.57, 2.6.1.9). Catalysed by aspartate aminotransferase: CAY62_16590; histidinol-phosphate aminotransferase: CAY62_04335; aromatic-amino-acid transaminase: CAY62_05270.
Coniferyl alcohol <=> Guaiacyl lignin (R02596, EC 1.11.1.21). Catalysed by catalase-peroxidase: CAY62_07195.
4-Coumaryl alcohol <=> p-Hydroxyphenyl lignin (R04007, EC 1.11.1.21). Catalysed by catalase-peroxidase: CAY62_07195.
Dimethylallyl diphosphate <=> tRNA containing 6-isopentenyladenosine. Dimethylallyl diphosphate + tRNA adenine <=> Diphosphate + tRNA containing 6-isopentenyladenosine (R01122, EC 2.5.1.75). Catalysed by tRNA dimethylallyltransferase: CAY62_00875.
Dimethylallyl diphosphate <=> 1-Hydroxy-2-methyl-2-butenyl 4-diphosphate. Dimethylallyl diphosphate + 2 Oxidized ferredoxin + H2O <=> 1-Hydroxy-2-methyl-2-butenyl 4-diphosphate + 2 Reduced ferredoxin + 2 H+ (R08210, EC 1.17.7.4). Catalysed by 4-hydroxy-3-methylbut-2-en-1-yl diphosphate reductase: CAY62_02000, CAY62_19910, CAY62_20815.
Menaquinone <=> Menaquinol. Menaquinone + H+ + NADH <=> Menaquinol + NAD+ (R02964, EC 1.6.5.2). Catalysed by NAD(P)H dehydrogenase (quinone): CAY62_10770.
Phylloquinol <=> Phylloquinone. Phylloquinone + NADH + H+ <=> Phylloquinol + NAD+ (R03816, EC 1.6.5.2). Catalysed by NAD(P)H dehydrogenase (quinone): CAY62_10770.
(S)-2-Acetolactate <=> (R)-Acetoin. (S)-2-Acetolactate <=> (R)-Acetoin + CO2 (R02948, EC 4.1.1.5). Catalysed by acetolactate decarboxylase: CAY62_05015.
L-Valine <=> 3-Methyl-2-oxobutanoic acid. L-Valine + Pyruvate <=> 3-Methyl-2-oxobutanoic acid + L-Alanine (R01215, EC 2.6.1.66). Catalysed by alanine-synthesizing transaminase: CAY62_09615.
L-Histidine <=> Histamine. L-Histidine <=> Histamine + CO2 (R01167, EC 4.1.1.22). Catalysed by histidine decarboxylase: CAY62_02270.
2-Oxoglutarate <=> Succinyl-CoA. 2-Oxoglutarate + CoA + NAD+ <=> Succinyl-CoA + CO2 + NADH + H+ (R08549, EC 1.2.1.105). Catalysed by 2-oxoglutarate dehydrogenase E1 component: CAY62_04150; dihydrolipoyl dehydrogenase: CAY62_12195, CAY62_13200; 2-oxoglutarate dehydrogenase E2 component (dihydrolipoamide succinyltransferase): CAY62_04155.
L-Glutamate <=> 2-Oxoglutarate. 2 L-Glutamate + NADP+ <=> L-Glutamine + 2-Oxoglutarate + NADPH + H+ (R00114, EC 1.4.1.13). Catalysed by glutamate synthase (NADPH) large chain: CAY62_01760, CAY62_01770; glutamate synthase (NADPH) small chain: CAY62_01755, gltD (CAY62_01765).
L-Glutamate <=> L-Glutamyl 5-phosphate. ATP + L-Glutamate <=> ADP + L-Glutamyl 5-phosphate (R00239, EC 2.7.2.11). Catalysed by glutamate 5-kinase: CAY62_03225.
L-Glutamate <=> N-Acetyl-L-glutamate. Acetyl-CoA + L-Glutamate <=> CoA + N-Acetyl-L-glutamate (R00259, EC 2.3.1.1). Catalysed by argininosuccinate lyase / amino-acid N-acetyltransferase: CAY62_13205; amino-acid N-acetyltransferase: CAY62_11260.
N-Acetyl-L-glutamate <=> N-Acetyl-L-glutamate 5-phosphate. ATP + N-Acetyl-L-glutamate <=> ADP + N-Acetyl-L-glutamate 5-phosphate (R02649, EC 2.7.2.8). Catalysed by acetylglutamate kinase: CAY62_13215.
Links L-2,4-Diaminobutanoate and 1,3-Diaminopropane. L-2,4-Diaminobutanoate <=> 1,3-Diaminopropane + CO2 (R07650, EC 4.1.1.86). Catalysed by L-2,4-diaminobutyrate decarboxylase: CAY62_17325.
Uroporphyrinogen I <=> Coproporphyrinogen I. Uroporphyrinogen I <=> Coproporphyrinogen I + 4 CO2 (R04972, EC 4.1.1.37). Catalysed by uroporphyrinogen decarboxylase: CAY62_00480.
Heme <=> Heme O. Heme + H2O + trans,trans-Farnesyl diphosphate <=> Heme O + Diphosphate (R07411, EC 2.5.1.141). Catalysed by heme o synthase: CAY62_13620.
Heme O <=> Heme A. Heme O + H2O + 2 Acceptor <=> Heme A + 2 Reduced acceptor (R07412, EC 1.17.99.9). Catalysed by heme a synthase: CAY62_13625.
Heme <=> Biliverdin-IX-delta. Heme + 3 Reduced acceptor + 3 Oxygen <=> Biliverdin-IX-delta + CO + Fe2+ + 3 Acceptor + 3 H2O (R11816, EC 1.14.99.58). Catalysed by heme oxygenase (biliverdin-IX-beta and delta-forming): CAY62_05895.
3-Phospho-D-glycerate <=> 3-Phospho-D-glyceroyl phosphate. ATP + 3-Phospho-D-glycerate <=> ADP + 3-Phospho-D-glyceroyl phosphate (R01512, EC 2.7.2.3). Catalysed by phosphoglycerate kinase: CAY62_11840.
3-Phospho-D-glycerate <=> 3-Phosphonooxypyruvate. 3-Phospho-D-glycerate + NAD+ <=> 3-Phosphonooxypyruvate + NADH + H+ (R01513, EC 1.1.1.95). Catalysed by D-3-phosphoglycerate dehydrogenase / 2-oxoglutarate reductase: CAY62_11815.
L-Serine <=> Pyruvate. L-Serine <=> Pyruvate + Ammonia (R00220, EC 4.3.1.17, 4.3.1.19). Catalysed by L-serine dehydratase: CAY62_08000; threonine dehydratase: CAY62_14350.
L-Serine <=> O-Phospho-L-serine. O-Phospho-L-serine + H2O <=> L-Serine + Orthophosphate (R00582, EC 3.1.3.3). Catalysed by phosphoserine phosphatase: CAY62_02220.
O-Phospho-L-serine <=> 3-Phosphonooxypyruvate. O-Phospho-L-serine + 2-Oxoglutarate <=> 3-Phosphonooxypyruvate + L-Glutamate (R04173, EC 2.6.1.52). Catalysed by phosphoserine aminotransferase: CAY62_04900.
L-Cystathionine <=> L-Homocysteine. L-Cystathionine + H2O <=> L-Homocysteine + Ammonia + Pyruvate (R01286, EC 4.4.1.13). Catalysed by cysteine-S-conjugate beta-lyase: CAY62_19620; cysteine-S-conjugate beta-lyase: CAY62_00560.
L-Homocysteine <=> L-Methionine. 5-Methyltetrahydrofolate + L-Homocysteine <=> Tetrahydrofolate + L-Methionine (R00946, EC 2.1.1.13). Catalysed by 5-methyltetrahydrofolate--homocysteine methyltransferase: CAY62_12700.
2-(2'-Methylthio)ethylmalic acid <=> 3-(2'-Methylthio)ethylmalic acid (R08620, EC 4.2.1.170). Catalysed by 3-isopropylmalate/(R)-2-methylmalate dehydratase large subunit: CAY62_01295.
2-Oxo-5-methylthiopentanoic acid <=> Homomethionine. 2-Oxo-5-methylthiopentanoic acid + L-Amino acid <=> Homomethionine + 2-Oxo acid (R08622, EC 2.6.1.-). Catalysed by branched-chain amino acid aminotransferase: CAY62_14360.
L-Homocysteine <=> L-Methionine. 5-Methyltetrahydropteroyltri-L-glutamate + L-Homocysteine <=> Tetrahydropteroyltri-L-glutamate + L-Methionine (R04405, EC 2.1.1.14). Catalysed by 5-methyltetrahydropteroyltriglutamate--homocysteine methyltransferase: CAY62_08365.
D-Glycerate <=> 2-Phospho-D-glycerate. D-Glycerate + ATP <=> 2-Phospho-D-glycerate + ADP (R08572, EC 2.7.1.165). Catalysed by glycerate 2-kinase: CAY62_12170.
2-Phospho-D-glycerate <=> Phosphoenolpyruvate. 2-Phospho-D-glycerate <=> Phosphoenolpyruvate + H2O (R00658, EC 4.2.1.11). Catalysed by enolase 1/2/3: CAY62_11635.
2-Phospho-D-glycerate <=> 3-Phospho-D-glycerate (R01518, EC 5.4.2.12). Catalysed by 2,3-bisphosphoglycerate-independent phosphoglycerate mutase: CAY62_13385.
Ammonia <=> Carbamoyl phosphate. ATP + Ammonia + HCO3- <=> ADP + Carbamoyl phosphate + H2O (R00150, EC 2.7.2.2). Catalysed by carbamate kinase: CAY62_01510, CAY62_16740.
Ammonia <=> L-Glutamine. L-Glutamine + H2O <=> L-Glutamate + Ammonia (R00256, EC 3.5.1.2, 6.3.5.5). Catalysed by glutaminase: CAY62_11310, CAY62_11935; carbamoyl-phosphate synthase large subunit: carB; carbamoyl-phosphate synthase small subunit: CAY62_02010.
L-Proline <=> (S)-1-Pyrroline-5-carboxylate. L-Proline + NAD+ <=> (S)-1-Pyrroline-5-carboxylate + NADH + H+ (R01248, EC 1.5.1.2). Catalysed by pyrroline-5-carboxylate reductase: CAY62_11905.
L-Proline <=> (S)-1-Pyrroline-5-carboxylate. L-Proline + NADP+ <=> (S)-1-Pyrroline-5-carboxylate + NADPH + H+ (R01251, EC 1.5.1.2). Catalysed by pyrroline-5-carboxylate reductase: CAY62_11905.
